One subsystem of Diaphorobacter-nitroreducens (paromita98/RECONSTRUCTION-OF-GENOME-SCALE-METABOLIC-MODEL), a genome-scale metabolic model of Diaphorobacter nitroreducens: 25 reactions and 16 genes.

- 2 Acetyl-CoA ⇌ CoA + Acetoacetyl-CoA in the cytosol. Acetyl-CoA:acetyl-CoA C-acetyltransferase (EC 2.3.1.9), encoded by NZ_CP016278_1_1199726_1200907 or NZ_CP016278_1_1257000_1255831 or NZ_CP016278_1_2636002_2634809 or NZ_CP016278_1_3091537_3090332 or NZ_CP016278_1_3112547_3111384 or NZ_CP016278_1_3206280_3207449 or NZ_CP016278_1_3730617_3731780 or NZ_CP016278_1_3777578_3778768 or NZ_CP016278_1_3934413_3935609 or NZ_CP016278_1_685629_686795 or NZ_CP016278_1_824498_825670.
- NAD + (S)-3-Hydroxybutyryl-CoA ⇌ H+ + NADH + Acetoacetyl-CoA in the cytosol. (S)-3-Hydroxybutanoyl-CoA:NAD+ oxidoreductase (EC 1.1.1.35), encoded by NZ_CP016278_1_3775333_3777411 or NZ_CP016278_1_683472_685577.
- Acetyl-CoA + Butyryl-CoA ⇌ CoA + 3-Oxohexanoyl-CoA in the cytosol. butanoyl-CoA:acetyl-CoA C-butanoyltransferase (EC 2.3.1.9, 2.3.1.16), encoded by NZ_CP016278_1_1199735_1200904 or NZ_CP016278_1_824498_825670.
- NAD + (S)-Hydroxyhexanoyl-CoA ⇌ H+ + NADH + 3-Oxohexanoyl-CoA in the cytosol. (S)-Hydroxyhexanoyl-CoA:NAD+ oxidoreductase (EC 1.1.1.35), encoded by NZ_CP016278_1_3775333_3777411 or NZ_CP016278_1_683472_685577.
- H+ + FAD + Glutaryl-CoA → CO2 + Crotonyl-CoA + FADH2 in the cytosol. Glutaryl-CoA:(acceptor) 2,3-oxidoreductase (decarboxylating) (EC 1.3.8.6), encoded by NZ_CP016278_1_375256_374084.
- (S)-3-Hydroxybutyryl-CoA ⇌ H2O + Crotonyl-CoA in the cytosol. (S)-3-Hydroxybutanoyl-CoA hydro-lyase (EC 4.2.1.150), no gene assigned.
- (R)-3-Hydroxybutanoyl-CoA ⇌ H2O + Crotonyl-CoA in the cytosol. (3R)-3-Hydroxybutanoyl-CoA hydro-lyase (EC 4.2.1.150), no gene assigned.
- H2O + H+ + Crotonyl-CoA ⇌ 3-Hydroxybutanoyl-CoA in the cytosol. rxn03874 (EC 4.2.1.150), no gene assigned.
- NAD + (S)-3-Hydroxyhexadecanoyl-CoA ⇌ H+ + NADH + 3-Oxopalmitoyl-CoA in the cytosol. (S)-3-Hydroxyhexadecanoyl-CoA:NAD+ oxidoreductase (EC 1.1.1.35), encoded by NZ_CP016278_1_3775333_3777411 or NZ_CP016278_1_683472_685577.
- NAD + (S)-3-Hydroxydodecanoyl-CoA ⇌ H+ + NADH + 3-Oxododecanoyl-CoA in the cytosol. (S)-3-Hydroxydodecanoyl-CoA:NAD+ oxidoreductase (EC 1.1.1.35), encoded by NZ_CP016278_1_3775333_3777411 or NZ_CP016278_1_683472_685577.
- NAD + (S)-Hydroxydecanoyl-CoA ⇌ H+ + NADH + 3-Oxodecanoyl-CoA in the cytosol. (S)-Hydroxydecanoyl-CoA:NAD+ oxidoreductase (EC 1.1.1.35), encoded by NZ_CP016278_1_3775333_3777411 or NZ_CP016278_1_683472_685577.
- NAD + (S)-Hydroxyoctanoyl-CoA ⇌ H+ + NADH + 3-Oxooctanoyl-CoA in the cytosol. (S)-Hydroxyoctanoyl-CoA:NAD+ oxidoreductase (EC 1.1.1.35), encoded by NZ_CP016278_1_3775333_3777411 or NZ_CP016278_1_683472_685577.
- NAD + 3alpha,7alpha,24-Trihydroxy-5beta-cholestanoyl-CoA ⇌ H+ + NADH + 3alpha,7alpha-Dihydroxy-5beta-24-oxocholestanoyl-CoA in the cytosol. 3alpha,7alpha,24-trihydroxy-5beta-cholestanoyl-CoA:NAD+ oxidoreductase (EC 1.1.1.35), encoded by NZ_CP016278_1_3775333_3777411 or NZ_CP016278_1_683472_685577.
- NAD + 3alpha,7alpha,12alpha,24-Tetrahydroxy-5beta-cholestanoyl-CoA ⇌ H+ + NADH + 3alpha,7alpha,12alpha-Trihydroxy-5beta-24-oxocholestanoyl-CoA in the cytosol. 3alpha,7alpha,12alpha,24-tetrahydroxy-5beta-cholestanoyl-CoA:NAD+ oxidoreductase (EC 1.1.1.35), encoded by NZ_CP016278_1_3775333_3777411 or NZ_CP016278_1_683472_685577.
- NAD + (24R,25R)-3alpha,7alpha,12alpha,24-Tetrahydroxy-5beta-cholestan-26- oyl-CoA ⇌ H+ + NADH + 3alpha,7alpha,12alpha-Trihydroxy-5beta-24-oxocholestanoyl-CoA in the cytosol. 3alpha,7alpha,12alpha,24-tetrahydroxy-5beta-cholestanoyl-CoA:NAD+ oxidoreductase (EC 1.1.1.35), encoded by NZ_CP016278_1_3775333_3777411 or NZ_CP016278_1_683472_685577.
- NAD + (Hydroxymethylphenyl)succinyl-CoA ⇌ H+ + NADH + Benzoylsuccinyl-CoA in the cytosol. (3S)-3-Hydroxyacyl-CoA:NAD+ oxidoreductase (EC 1.1.1.35), encoded by NZ_CP016278_1_3775333_3777411 or NZ_CP016278_1_683472_685577.
- H+ + NADH + 3-Oxoadipyl-CoA → NAD + (3S)-3-Hydroxyadipyl-CoA in the cytosol. (S)-3-hydroxyacyl-CoA:NAD+ oxidoreductase (EC 1.1.1.35), encoded by NZ_CP016278_1_3775333_3777411 or NZ_CP016278_1_683472_685577.
- NAD + (S)-3-Hydroxyacyl-CoA ⇌ H+ + NADH + 3-Oxoacyl-CoA in the cytosol. (3S)-3-Hydroxyacyl-CoA:NAD+ oxidoreductase (EC 1.1.1.35), encoded by NZ_CP016278_1_3775333_3777411 or NZ_CP016278_1_683472_685577.
- H+ + NADH + 3-Oxotetradecanoyl-CoA → NAD + (S)-3-Hydroxytetradecanoyl-CoA in the cytosol. (S)-3-Hydroxytetradecanoyl-CoA:NAD+ oxidoreductase (EC 1.1.1.35), encoded by NZ_CP016278_1_3775333_3777411 or NZ_CP016278_1_683472_685577.
- NAD + 3-Hydroxy-OPC8-CoA ⇌ H+ + NADH + 3-Oxo-OPC8-CoA in the cytosol. rxn07680 (EC 1.1.1.35), encoded by NZ_CP016278_1_3775333_3777411 or NZ_CP016278_1_683472_685577.
- NAD + 3-Hydroxy-OPC6-CoA ⇌ H+ + NADH + 3-Oxo-OPC6-CoA in the cytosol. rxn07684 (EC 1.1.1.35), encoded by NZ_CP016278_1_3775333_3777411 or NZ_CP016278_1_683472_685577.
- NAD + 3-Hydroxy-OPC4-CoA ⇌ H+ + NADH + 3-Oxo-OPC4-CoA in the cytosol. rxn07688 (EC 1.1.1.35), encoded by NZ_CP016278_1_3775333_3777411 or NZ_CP016278_1_683472_685577.
- NAD + 3-Hydroxy-5-methylhex-4-enoyl-CoA ⇌ H+ + NADH + 5-Methyl-3-oxo-4-hexenoyl-CoA in the cytosol. 3-hydroxy-5-methylhex-4-enoyl-CoA:NAD+ oxidoreductase (EC 1.1.1.35), encoded by NZ_CP016278_1_3775333_3777411 or NZ_CP016278_1_683472_685577.
- NAD + (S)-3-Hydroxyoctadecanoyl-CoA → H+ + NADH + 3-Oxostearoyl-CoA in the cytosol. 3-hydroxyacyl-CoA dehydrogenase (3-oxooctadecanoyl-CoA) (EC 1.1.1.35), encoded by NZ_CP016278_1_3775333_3777411 or NZ_CP016278_1_683472_685577.
- NAD + (2R)-3-hydroxy-2-methylpropanoate ⇌ H+ + NADH + (2S)-2-methyl-3-oxopropanoate in the cytosol. 3-Hydroxy-2-methylpropanoate:NAD+ oxidoreductase (EC 1.1.1.35), encoded by NZ_CP016278_1_3775333_3777411 or NZ_CP016278_1_683472_685577 or NZ_CP016278_1_1116333_1117208.

Genes: NZ_CP016278_1_1199726_1200907, NZ_CP016278_1_1257000_1255831, NZ_CP016278_1_2636002_2634809, NZ_CP016278_1_3091537_3090332, NZ_CP016278_1_3112547_3111384, NZ_CP016278_1_3206280_3207449, NZ_CP016278_1_3730617_3731780, NZ_CP016278_1_3777578_3778768, NZ_CP016278_1_3934413_3935609, NZ_CP016278_1_685629_686795, NZ_CP016278_1_824498_825670, NZ_CP016278_1_1199735_1200904, NZ_CP016278_1_3775333_3777411, NZ_CP016278_1_683472_685577, NZ_CP016278_1_375256_374084, NZ_CP016278_1_1116333_1117208

Subsystem: glutaryl-CoA degradation